Porphyrin and chlorophyll metabolism in Agathobacter rectalis ATCC 33656
Subsystem of Eubacterium rectale ATCC 33656 (cgj-tang/MAMBO_MCMC_run), a genome-scale metabolic model of Agathobacter rectalis ATCC 33656. It holds 6 reactions and 6 genes.
The model file names no subsystems; reactions are grouped by the subsystem or pathway that their identifiers have in BiGG, VMH, KEGG or MetaCyc, so a group may be only a fragment of its pathway.

1. cob(I)yrinic acid a,c-diamide adenosyltransferase (CYRDAAT), EC 2.5.1.17
   ATP + Cob(I)yrinate a,c diamide + H+ -> Adenosyl cobyrinate diamide + triphosphate(5-)  (cytosol)
   Genes: 515619.16.peg.2312 [g153]

2. precorrin-3B C17-methyltransferase (PC17M), EC 2.1.1.131
   S-Adenosyl-L-methionine + Precorrin 3B -> S-Adenosyl-L-homocysteine + 3 H+ + Precorrin 4  (cytosol)
   Genes: 515619.16.peg.1748 [g175]

3. precorrin-4 C11-methyltransferase (PC11M), EC 2.1.1.133
   S-Adenosyl-L-methionine + Precorrin 4 -> S-Adenosyl-L-homocysteine + H+ + Precorrin 5  (cytosol)
   Genes: 515619.16.peg.1750 [g176]

4. precorrin-2 C20-methyltransferase (PC20M), EC 2.1.1.130
   S-Adenosyl-L-methionine + dihydrosirohydrochlorin -> S-Adenosyl-L-homocysteine + H+ + Precorrin 3 A  (cytosol)
   Genes: 515619.16.peg.1028 [g174]

5. precorrin-6Y C5,15-methyltransferase (decarboxylating) (PC6YM), EC 2.1.1.132
   2 S-Adenosyl-L-methionine + Precorrin 6B -> 2 S-Adenosyl-L-homocysteine + CO2 + 2 H+ + Precorrin 8  (cytosol)
   Genes: 515619.16.peg.1747 [g178] or 515619.16.peg.1747 [g178]

6. Hydrogenobyrinate  <=> Hydrogenobyrinate a,c diamide (R05224), EC 6.3.5.9, 6.3.5.11
   2 ATP + 2 L-glutamine + H2O + Hydrogenobyrinate -> 2 ADP + 2 L-glutamate(1-) + H+ + Hydrogenobyrinate a,c diamide + Diphosphate  (cytosol)
   Genes: 515619.16.peg.1746 [g188]

Genes: 515619.16.peg.2312, 515619.16.peg.1750, 515619.16.peg.1748, 515619.16.peg.1028, 515619.16.peg.1747, 515619.16.peg.1746